One subsystem of SRR9220002.asm1 (Gibbons-Lab/2021_microbiome_course_data), a genome-scale metabolic model of an organism or community that the file does not name: 3 reactions and 2 genes.
The model file names no subsystems; reactions are grouped by the subsystem or pathway that their identifiers have in BiGG, VMH, KEGG or MetaCyc, so a group may be only a fragment of its pathway.

1. Galactose-6-phosphate isomerase
   D-Galactose 6-phosphate <-> D-Tagatose 6-phosphate  (cytosol)

2. Galactose 1 phosphate uridylyltransferase, EC 2.7.7.10, 2.7.7.64
   Alpha-D-Galactose 1-phosphate + H+ + UTP <-> Diphosphate + UDPgalactose  (cytosol)
   Genes: k141_2_58

3. Raffinose galactohydrolase, EC 3.2.1.22
   H2O + Raffinose -> D-Galactose + Sucrose  (cytosol)
   Genes: k141_9_9

Subsystem: Galactose metabolism